Pentose phosphate pathway in Akkermansia muciniphila ATCC BAA-835
Subsystem of AGORA 1.03 Akkermansia muciniphila ATCC BAA-835, a genome-scale metabolic model of Akkermansia muciniphila ATCC BAA-835. It holds 10 reactions and 8 genes.

1. Deoxyribokinase, EC 2.7.1.15
   ATP + 2-deoxy-D-ribose => 2-deoxy-D-ribose 5-phosphate(2-) + ADP + proton  (cytosol)
   Genes: 349741.23.peg.2271

2. Phosphopentomutase, EC 5.4.2, 5.4.2.2, 5.4.2.7
   alpha-D-Ribose 1-phosphate <=> alpha-D-Ribose 5-phosphate  (cytosol)

3. Phosphoribosylpyrophosphate Synthetase, EC 2.7.6.1
   ATP + alpha-D-Ribose 5-phosphate <=> AMP + proton + 5-Phospho-alpha-D-ribose 1-diphosphate  (cytosol)
   Genes: 349741.23.peg.1736

4. Transketolase, EC 2.2.1.1
   alpha-D-Ribose 5-phosphate + D-xylulose 5-phosphate(2-) <=> Glyceraldehyde 3-phosphate + Sedoheptulose 7-phosphate  (cytosol)
   Genes: 349741.23.peg.611

5. Transaldolase, EC 2.2.1.2
   Glyceraldehyde 3-phosphate + Sedoheptulose 7-phosphate <=> D-Erythrose 4-phosphate + D-Fructose 6-phosphate  (cytosol)

6. Sedoheptulose 1,7-bisphosphate D-glyceraldehyde-3-phosphate-lyase, EC 4.1.2, 4.1.2.13
   Sedoheptulose 1,7-bisphosphate <=> Dihydroxyacetone phosphate + D-Erythrose 4-phosphate  (cytosol)
   Genes: 349741.23.peg.847

7. Transketolase, EC 2.2.1.1
   D-Erythrose 4-phosphate + D-xylulose 5-phosphate(2-) <=> D-Fructose 6-phosphate + Glyceraldehyde 3-phosphate  (cytosol)
   Genes: 349741.23.peg.611

8. ATPSedoheptulose 7-phosphate 1-phosphotransferase, EC 2.7.1, 2.7.1.11
   ATP + Sedoheptulose 7-phosphate => ADP + proton + Sedoheptulose 1,7-bisphosphate  (cytosol)
   Genes: 349741.23.peg.1750 or 349741.23.peg.1978 or 349741.23.peg.252

9. Ribokinase, EC 2.7.1.15
   ATP + D-ribose => ADP + proton + alpha-D-Ribose 5-phosphate  (cytosol)
   Genes: 349741.23.peg.2271

10. Ribulose 5-Phosphate 3-Epimerase, EC 5.1.3.1
   D-ribulose 5-phosphate(2-) <=> D-xylulose 5-phosphate(2-)  (cytosol)
   Genes: 349741.23.peg.1959

Genes: 349741.23.peg.2271, 349741.23.peg.847, 349741.23.peg.1750, 349741.23.peg.1978, 349741.23.peg.252, 349741.23.peg.1736, 349741.23.peg.1959, 349741.23.peg.611